C4 photosynthetic carbon assimilation cycle, NAD-ME type in Carica papaya
Subsystem of Carica_papaya_SEED_model (dengxiao01/model_contorl), a genome-scale metabolic model of Carica papaya. It holds 4 reactions.
The model file names no subsystems; reactions are grouped by the subsystem or pathway that their identifiers have in BiGG, VMH, KEGG or MetaCyc, so a group may be only a fragment of its pathway.

reaction | equation | compartment | EC | gene rule | PMID
L-alanine transport via diffusion (extracellular to periplasm) | L-Alanine [stroma_0] <-> L-Alanine [cytosol_0] | several | - | unknown gene | -
L-aspartate transport via diffusion (extracellular to periplasm) | L-Aspartate [stroma_0] <-> L-Aspartate [cytosol_0] | several | - | unknown gene | -
L-aspartate transport via diffusion (extracellular to periplasm) | L-Aspartate [mitochondria_0] <-> L-Aspartate [cytosol_0] | several | - | unknown gene | -
L-aspartate transport via diffusion (extracellular to periplasm) | L-Aspartate [peroxisome_0] <-> L-Aspartate [cytosol_0] | several | - | unknown gene | -